One subsystem of 2702.104 (emmamglass/bacterialvaginosis_interactions), a genome-scale metabolic model of Gardnerella vaginalis: 10 reactions and 11 genes.
The model file names no subsystems; reactions are grouped by the subsystem or pathway that their identifiers have in BiGG, VMH, KEGG or MetaCyc, so a group may be only a fragment of its pathway.
The model names genes by KEGG entries, such as gvg:HMPREF0421_20594. These are probably homologs, not this organism's own genes.

1. Rxnbwi-19.X, EC 2.7.1.23
   ATP + NAD <=> NADP + ADP + H+  (cytosol)
   Genes: gvg:HMPREF0421_20594

2. N-ribosylnicotinamide ribohydrolase, EC 3.2.2.-, 3.2.2.1
   N-Ribosylnicotinamide + H2O => H+ + Nicotinamide + beta-D-Ribofuranose  (cytosol)
   Genes: gvh:HMPREF9231_1032 or gvg:HMPREF0421_21146

3. Nicotinamidase, EC 3.5.1.19, 3.5.1.4
   Nicotinamide + H2O <=> Niacin + NH3  (cytosol)
   Genes: tep:TepRe1_1603

4. Nicotinate Phosphoribosyltransferase, EC 2.4.2.11
   PPi + Nicotinate ribonucleotide <=> PRPP + Niacin  (cytosol)
   Genes: gvh:HMPREF9231_0401 or aaxa:NCTC10138_01451

5. NAD diphosphatase, EC 3.6.1.22, 3.6.1.9
   H2O + NAD => AMP + 2 H+ + Nicotinamide ribonucleotide  (cytosol)
   Genes: poc:NCTC13071_01717

6. Atp:Nicotinamide-Nucleotide Adenylyltransferase, Nucleus, EC 2.7.7.1, 2.7.7.18
   Nicotinamide ribonucleotide + ATP <=> NAD + PPi  (cytosol)
   Genes: gvh:HMPREF9231_0707 or mul:MUL_3692

7. Nicotinamide-D-ribonucleotide amidohydrolase, EC 3.5.1.42
   H2O + Nicotinamide ribonucleotide <=> NH3 + Nicotinate ribonucleotide  (cytosol)
   Genes: gvg:HMPREF0421_20869

8. Atp:Nicotinamide-Nucleotide Adenylyltransferase, Nucleus, EC 2.7.7.1, 2.7.7.18
   Nicotinate ribonucleotide + ATP => PPi + Deamido-NAD  (cytosol)
   Genes: gvh:HMPREF9231_0707 or mul:MUL_3692

9. Nad(+) Synthase (Glutamine-Hydrolysing), EC 6.3.5.1
   H2O + ATP + L-Glutamine + Deamido-NAD => NAD + PPi + AMP + L-Glutamate + 2 H+  (cytosol)
   Genes: gvh:HMPREF9231_0920

10. Deamino-NAD+ nucleotidohydrolase, EC 3.6.1.22, 3.6.1.9
   H2O + Deamido-NAD <=> AMP + 2 H+ + Nicotinate ribonucleotide  (cytosol)
   Genes: poc:NCTC13071_01717

Subsystem: Nicotinate and nicotinamide metabolism